A KEGG organism pathway
Organism: Rhodoferax sp. AJA081-3 (Prokaryotes > Bacteria > Betaproteobacteria > Rhodoferax)
Derived from the reference map by orthology, which does not show that the pathway is active here.

Reaction sequence 1:
Step 1: Pyruvate + Thiamin diphosphate => 2-(alpha-Hydroxyethyl)thiamine diphosphate. Pyruvate + Thiamin diphosphate <=> 2-(alpha-Hydroxyethyl)thiamine diphosphate + CO2 (R00014, EC 1.2.4.1). Catalysed by pyruvate dehydrogenase E1 component: aceE (HZ993_00890), mdeB (HZ993_05935).
Step 2: 2-(alpha-Hydroxyethyl)thiamine diphosphate + Enzyme N6-(lipoyl)lysine <=> [Dihydrolipoyllysine-residue acetyltransferase] S-acetyldihydrolipoyllysine + Thiamin diphosphate (R03270, EC 1.2.4.1). Catalysed by pyruvate dehydrogenase E1 component: aceE, mdeB.
Step 3: [Dihydrolipoyllysine-residue acetyltransferase] S-acetyldihydrolipoyllysine => Acetyl-CoA + Enzyme N6-(dihydrolipoyl)lysine. Acetyl-CoA + Enzyme N6-(dihydrolipoyl)lysine <=> CoA + [Dihydrolipoyllysine-residue acetyltransferase] S-acetyldihydrolipoyllysine (R02569, EC 2.3.1.12). Catalysed by pyruvate dehydrogenase E2 component (dihydrolipoyllysine-residue acetyltransferase): aceF (HZ993_00895).
Alternative to steps 1-3: Pyruvate => Acetyl-CoA. Pyruvate + CoA + NAD+ <=> Acetyl-CoA + CO2 + NADH + H+ (R00209, EC 1.2.1.104). Catalysed by pyruvate dehydrogenase E1 component: aceE, mdeB; dihydrolipoyl dehydrogenase: lpdA (HZ993_00900), lpdA (HZ993_01875), lpdA (HZ993_12505), HZ993_21780; pyruvate dehydrogenase E2 component (dihydrolipoyllysine-residue acetyltransferase): aceF.
Step 4: Enzyme N6-(dihydrolipoyl)lysine <=> Enzyme N6-(lipoyl)lysine. Enzyme N6-(dihydrolipoyl)lysine + NAD+ <=> Enzyme N6-(lipoyl)lysine + NADH + H+ (R07618, EC 1.8.1.4). Catalysed by dihydrolipoyl dehydrogenase: lpdA, HZ993_21780.

Reaction sequence 2:
Step 1: Octanoyl-[acp] => [Lipoyl-carrier protein E2]-N6-octanoyl-L-lysine. Octanoyl-[acp] + Lipoyl-carrier protein E2 <=> [Lipoyl-carrier protein E2]-N6-octanoyl-L-lysine + Acyl-carrier protein (R12427, EC 2.3.1.181). Catalysed by lipoyl(octanoyl) transferase: lipB (HZ993_12955).
Step 2: [Lipoyl-carrier protein E2]-N6-octanoyl-L-lysine => Enzyme N6-(dihydrolipoyl)lysine. [Lipoyl-carrier protein E2]-N6-octanoyl-L-lysine + [Fe-S] cluster scaffold protein carrying a [4Fe-4S]2+ cluster + 2 S-Adenosyl-L-methionine + 2 Reduced [2Fe-2S] ferredoxin + 8 H+ <=> Enzyme N6-(dihydrolipoyl)lysine + [Fe-S] cluster scaffold protein + 2 Hydrogen sulfide + 4 Fe2+ + 2 L-Methionine + 2 5'-Deoxyadenosine + 2 Oxidized [2Fe-2S] ferredoxin (R12423, EC 2.8.1.8). Catalysed by lipoyl synthase: lipA (HZ993_12960).
Step 3: From the substrate of step 1: Octanoyl-[acp] => [Glycine cleavage system H]-N6-octanoyl-L-lysine. Octanoyl-[acp] + Glycine cleavage system H <=> [Glycine cleavage system H]-N6-octanoyl-L-lysine + Acyl-carrier protein (R12428, EC 2.3.1.181). Catalysed by lipoyl(octanoyl) transferase: lipB.
Step 4: [Glycine cleavage system H]-N6-octanoyl-L-lysine => Dihydrolipoylprotein. [Glycine cleavage system H]-N6-octanoyl-L-lysine + [Fe-S] cluster scaffold protein carrying a [4Fe-4S]2+ cluster + 2 S-Adenosyl-L-methionine + 2 Reduced [2Fe-2S] ferredoxin + 8 H+ <=> Dihydrolipoylprotein + [Fe-S] cluster scaffold protein + 2 Hydrogen sulfide + 4 Fe2+ + 2 L-Methionine + 2 5'-Deoxyadenosine + 2 Oxidized [2Fe-2S] ferredoxin (R12424, EC 2.8.1.8). Catalysed by lipoyl synthase: lipA.

Reaction sequence 3:
Step 1: Glycine + Lipoylprotein <=> [Protein]-S8-aminomethyldihydrolipoyllysine + CO2 (R03425, EC 1.4.4.2). Catalysed by glycine cleavage system P protein (glycine dehydrogenase): gcvP (HZ993_00795).
Step 2: [Protein]-S8-aminomethyldihydrolipoyllysine + Tetrahydrofolate <=> Dihydrolipoylprotein + 5,10-Methylenetetrahydrofolate + Ammonia (R04125, EC 2.1.2.10). Catalysed by glycine cleavage system T protein (aminomethyltransferase): gcvT (HZ993_00805).
Step 3: Dihydrolipoylprotein <=> Lipoylprotein. Dihydrolipoylprotein + NAD+ <=> Lipoylprotein + NADH + H+ (R03815, EC 1.8.1.4). Catalysed by dihydrolipoyl dehydrogenase: lpdA, HZ993_21780.
Step 4: From the substrate of step 2: Glycine + Tetrahydrofolate => Ammonia + 5,10-Methylenetetrahydrofolate. Glycine + Tetrahydrofolate + NAD+ <=> 5,10-Methylenetetrahydrofolate + Ammonia + CO2 + NADH + H+ (R01221, EC 1.4.1.27). Catalysed by glycine cleavage system P protein (glycine dehydrogenase): gcvP; dihydrolipoyl dehydrogenase: lpdA, HZ993_21780; glycine cleavage system T protein (aminomethyltransferase): gcvT; glycine cleavage system H protein: gcvH (HZ993_00800).

Further reactions:
Links Enzyme N6-(dihydrolipoyl)lysine + 2-Methylpropanoyl-CoA and [Dihydrolipoyllysine-residue (2-methylpropanoyl)transferase] S-(2-methylpropanoyl)dihydrolipoyllysine. 2-Methylpropanoyl-CoA + Enzyme N6-(dihydrolipoyl)lysine <=> CoA + [Dihydrolipoyllysine-residue (2-methylpropanoyl)transferase] S-(2-methylpropanoyl)dihydrolipoyllysine (R02662, EC 2.3.1.168). Catalysed by 2-oxoisovalerate dehydrogenase E2 component (dihydrolipoyl transacylase): HZ993_12510.
Links Enzyme N6-(dihydrolipoyl)lysine + (S)-2-Methylbutanoyl-CoA and [Dihydrolipoyllysine-residue (2-methylpropanoyl)transferase] S-(2-methylbutanoyl)dihydrolipoyllysine. (S)-2-Methylbutanoyl-CoA + Enzyme N6-(dihydrolipoyl)lysine <=> CoA + [Dihydrolipoyllysine-residue (2-methylpropanoyl)transferase] S-(2-methylbutanoyl)dihydrolipoyllysine (R03174, EC 2.3.1.168). Catalysed by 2-oxoisovalerate dehydrogenase E2 component (dihydrolipoyl transacylase): HZ993_12510.
Links Enzyme N6-(dihydrolipoyl)lysine + 3-Methylbutanoyl-CoA and [Dihydrolipoyllysine-residue (2-methylpropanoyl)transferase] S-(3-methylbutanoyl)dihydrolipoyllysine. 3-Methylbutanoyl-CoA + Enzyme N6-(dihydrolipoyl)lysine <=> CoA + [Dihydrolipoyllysine-residue (2-methylpropanoyl)transferase] S-(3-methylbutanoyl)dihydrolipoyllysine (R04097, EC 2.3.1.168). Catalysed by 2-oxoisovalerate dehydrogenase E2 component (dihydrolipoyl transacylase): HZ993_12510.
2-Oxoglutarate + Thiamin diphosphate => 3-Carboxy-1-hydroxypropyl-ThPP. 2-Oxoglutarate + Thiamin diphosphate <=> 3-Carboxy-1-hydroxypropyl-ThPP + CO2 (R00621, EC 1.2.4.2). Catalysed by 2-oxoglutarate dehydrogenase E1 component: HZ993_01865.
3-Carboxy-1-hydroxypropyl-ThPP + Enzyme N6-(lipoyl)lysine <=> [Dihydrolipoyllysine-residue succinyltransferase] S-succinyldihydrolipoyllysine + Thiamin diphosphate (R03316, EC 1.2.4.2). Catalysed by 2-oxoglutarate dehydrogenase E1 component: HZ993_01865.
Links Thiamin diphosphate + 3-Methyl-2-oxobutanoic acid and 2-Methyl-1-hydroxypropyl-ThPP. 3-Methyl-2-oxobutanoic acid + Thiamin diphosphate <=> 2-Methyl-1-hydroxypropyl-ThPP + CO2 (R07599, EC 1.2.4.4). Catalysed by 2-oxoisovalerate dehydrogenase E1 component subunit alpha: HZ993_12520; 2-oxoisovalerate dehydrogenase E1 component subunit beta: HZ993_12515.
Links 2-Methyl-1-hydroxypropyl-ThPP + Enzyme N6-(lipoyl)lysine and Thiamin diphosphate + [Dihydrolipoyllysine-residue (2-methylpropanoyl)transferase] S-(2-methylpropanoyl)dihydrolipoyllysine. 2-Methyl-1-hydroxypropyl-ThPP + Enzyme N6-(lipoyl)lysine <=> [Dihydrolipoyllysine-residue (2-methylpropanoyl)transferase] S-(2-methylpropanoyl)dihydrolipoyllysine + Thiamin diphosphate (R07600, EC 1.2.4.4). Catalysed by 2-oxoisovalerate dehydrogenase E1 component subunit alpha: HZ993_12520; 2-oxoisovalerate dehydrogenase E1 component subunit beta: HZ993_12515.
Links Thiamin diphosphate + 4-Methyl-2-oxopentanoate and 3-Methyl-1-hydroxybutyl-ThPP. 4-Methyl-2-oxopentanoate + Thiamin diphosphate <=> 3-Methyl-1-hydroxybutyl-ThPP + CO2 (R07601, EC 1.2.4.4). Catalysed by 2-oxoisovalerate dehydrogenase E1 component subunit alpha: HZ993_12520; 2-oxoisovalerate dehydrogenase E1 component subunit beta: HZ993_12515.
Links 3-Methyl-1-hydroxybutyl-ThPP + Enzyme N6-(lipoyl)lysine and Thiamin diphosphate + [Dihydrolipoyllysine-residue (2-methylpropanoyl)transferase] S-(3-methylbutanoyl)dihydrolipoyllysine. 3-Methyl-1-hydroxybutyl-ThPP + Enzyme N6-(lipoyl)lysine <=> [Dihydrolipoyllysine-residue (2-methylpropanoyl)transferase] S-(3-methylbutanoyl)dihydrolipoyllysine + Thiamin diphosphate (R07602, EC 1.2.4.4). Catalysed by 2-oxoisovalerate dehydrogenase E1 component subunit alpha: HZ993_12520; 2-oxoisovalerate dehydrogenase E1 component subunit beta: HZ993_12515.
Links Thiamin diphosphate + (S)-3-Methyl-2-oxopentanoic acid and 2-Methyl-1-hydroxybutyl-ThPP. (S)-3-Methyl-2-oxopentanoic acid + Thiamin diphosphate <=> 2-Methyl-1-hydroxybutyl-ThPP + CO2 (R07603, EC 1.2.4.4). Catalysed by 2-oxoisovalerate dehydrogenase E1 component subunit alpha: HZ993_12520; 2-oxoisovalerate dehydrogenase E1 component subunit beta: HZ993_12515.
Links 2-Methyl-1-hydroxybutyl-ThPP + Enzyme N6-(lipoyl)lysine and Thiamin diphosphate + [Dihydrolipoyllysine-residue (2-methylpropanoyl)transferase] S-(2-methylbutanoyl)dihydrolipoyllysine. 2-Methyl-1-hydroxybutyl-ThPP + Enzyme N6-(lipoyl)lysine <=> [Dihydrolipoyllysine-residue (2-methylpropanoyl)transferase] S-(2-methylbutanoyl)dihydrolipoyllysine + Thiamin diphosphate (R07604, EC 1.2.4.4). Catalysed by 2-oxoisovalerate dehydrogenase E1 component subunit alpha: HZ993_12520; 2-oxoisovalerate dehydrogenase E1 component subunit beta: HZ993_12515.
[Dihydrolipoyllysine-residue succinyltransferase] S-glutaryldihydrolipoyllysine => Enzyme N6-(dihydrolipoyl)lysine + Glutaryl-CoA. Glutaryl-CoA + Enzyme N6-(dihydrolipoyl)lysine <=> CoA + [Dihydrolipoyllysine-residue succinyltransferase] S-glutaryldihydrolipoyllysine (R02571, EC 2.3.1.61). Catalysed by 2-oxoglutarate dehydrogenase E2 component (dihydrolipoamide succinyltransferase): odhB (HZ993_01870).
[Dihydrolipoyllysine-residue succinyltransferase] S-succinyldihydrolipoyllysine => Succinyl-CoA + Enzyme N6-(dihydrolipoyl)lysine. Succinyl-CoA + Enzyme N6-(dihydrolipoyl)lysine <=> CoA + [Dihydrolipoyllysine-residue succinyltransferase] S-succinyldihydrolipoyllysine (R02570, EC 2.3.1.61). Catalysed by 2-oxoglutarate dehydrogenase E2 component (dihydrolipoamide succinyltransferase): odhB.

The pathway described above: Lipoic acid metabolism - Rhodoferax sp. AJA081-3
KEGG pathway rhoa00785
Class: Metabolism > Metabolism of cofactors and vitamins

Modules complete in this genome:
Glycine cleavage system (M00621)
Pyruvate oxidation, pyruvate => acetyl-CoA (M00307)
Lipoic acid biosynthesis, plants and bacteria, octanoyl-ACP => dihydrolipoyl-E2/H (M00881)
